One subsystem of iJO1366_heterologous (zakandrewking/hindsight), a genome-scale metabolic model of Escherichia coli str. K-12 substr. MG1655: 112 reactions and 82 genes.

1. Silver transport out via proton antiport
   H+ [extracellular space] + Silver [cytosol] => Silver [extracellular space] + H+ [cytosol]
   Genes: cusC [b0572] and cusF [b0573] and cusB [b0574] and cusA [b0575]

2. Aerobactin reductase
   2 Aerobactin + FADH2 => 2 Fe2+ + 2 Aerobactin minus Fe3 + 2 H+ + FAD  (cytosol)

3. Aerobactin secretion (to periplasm)
   Aerobactin minus Fe3 [cytosol] + H+ [periplasm] => Aerobactin minus Fe3 [periplasm] + H+ [cytosol]

4. Iron (Fe+2) transport out via proton antiport (periplasm)
   Fe2+ [cytosol] + H+ [periplasm] => Fe2+ [periplasm] + H+ [cytosol]
   Genes: fieF [b3915]

5. Iron (II) transport via ABC system (periplasm)
   H2O [cytosol] + Fe2+ [periplasm] + ATP [cytosol] => Fe2+ [cytosol] + H+ [cytosol] + ADP [cytosol] + Phosphate [cytosol]
   Genes: feoB [b3409]

6. Iron (II) transport in via proton symport (periplasm)
   Fe2+ [periplasm] + H+ [periplasm] => Fe2+ [cytosol] + H+ [cytosol]
   Genes: mntH [b2392]

7. Iron (+2) transport in via permease (no H+)
   Fe2+ [periplasm] => Fe2+ [cytosol]
   Genes: zupT [b3040]

8. Ferroxidase, EC 1.16.3.1
   O2 + 4 Fe2+ + 4 H+ => 2 H2O + 4 Iron (Fe3+)  (periplasm)
   Genes: cueO [b0123]

9. Iron (III) transport via ABC system (periplasm to cytoplasm), EC 3.6.3.30
   H2O [cytosol] + ATP [cytosol] + Iron (Fe3+) [periplasm] => Iron (Fe3+) [cytosol] + H+ [cytosol] + ADP [cytosol] + Phosphate [cytosol]

10. Aerobactin reductase
   2 Aerobactin + Reduced FMN => 2 Fe2+ + 2 Aerobactin minus Fe3 + FMN + 2 H+  (cytosol)

11. Aerobactin reductase
   Reduced riboflavin + 2 Aerobactin => 2 Fe2+ + 2 Aerobactin minus Fe3 + 2 H+ + Riboflavin  (cytosol)

12. Aerobactin Fe-loading reaction (spontaneous)
   Aerobactin minus Fe3 + Iron (Fe3+) => Aerobactin  (extracellular space)
   Genes: none (spontaneous)

13. Calcium (Ca+2) transport out via proton antiport (periplasm)
   H+ [periplasm] + Calcium [cytosol] => Calcium [periplasm] + H+ [cytosol]
   Genes: chaA [b1216]

14. Calcium / sodium antiporter (1:1)
   Sodium [periplasm] + Calcium [cytosol] <=> Sodium [cytosol] + Calcium [periplasm]
   Genes: yrbG [b3196]

15. Chloride transport out via proton antiport (2:1) (periplasm)
   2 Chloride [periplasm] + H+ [cytosol] => H+ [periplasm] + 2 Chloride [cytosol]
   Genes: clcA [b0155] or clcB [b1592]

16. Coprogen(Fe(III)) reductase
   2 Coprogen + FADH2 => 2 Fe2+ + 2 H+ + 2 Coprogen unloaded (no Fe(III)) + FAD  (cytosol)

17. Coprogen unloaded secretion
   Coprogen unloaded (no Fe(III)) [cytosol] + H+ [periplasm] => Coprogen unloaded (no Fe(III)) [periplasm] + H+ [cytosol]

18. Coprogen unloaded secretion (extracellular)
   Coprogen unloaded (no Fe(III)) [periplasm] + H+ [periplasm] => Coprogen unloaded (no Fe(III)) [extracellular space] + H+ [cytosol]

19. Coprogen Fe-loading reaction (spontaneaous)
   Coprogen unloaded (no Fe(III)) + Iron (Fe3+) => Coprogen  (extracellular space)
   Genes: none (spontaneous)

20. Coprogen(Fe(III)) reductase
   2 Coprogen + Reduced FMN => 2 Fe2+ + FMN + 2 H+ + 2 Coprogen unloaded (no Fe(III))  (cytosol)

21. Coprogen(Fe(III)) reductase
   Reduced riboflavin + 2 Coprogen => 2 Fe2+ + 2 H+ + 2 Coprogen unloaded (no Fe(III)) + Riboflavin  (cytosol)

22. Copper (Cu +1) ABC transporter (periplasm), EC 3.6.3.54
   H2O [cytosol] + Cu+ [cytosol] + ATP [cytosol] => Cu+ [periplasm] + ADP [cytosol] + Phosphate [cytosol] + H+ [cytosol]
   Genes: copA [b0484]

23. Cuprous Oxidase (Cu+1), EC 1.16.3
   O2 + 4 Cu+ + 4 H+ => 4 Copper + 2 H2O  (periplasm)
   Genes: cueO [b0123]

24. Copper transport in via permease (no H+)
   Copper [periplasm] => Copper [cytosol]
   Genes: zupT [b3040]

25. Copper (Cu+2) ABC transporter (periplasm), EC 3.6.3, 3.6.3.4
   Copper [cytosol] + H2O [cytosol] + ATP [cytosol] => Copper [periplasm] + H+ [cytosol] + ADP [cytosol] + Phosphate [cytosol]
   Genes: zntA [b3469]

26. Cyanide sulfurtransferase (periplasmic), EC 2.8.1.1
   Hydrogen cyanide + Thiosulfate => Sulfite + Thiocyanate + H+  (periplasm)
   Genes: pspE [b1308]

27. FMNH2-dependent monooxygenase, EC 1.14.14.5
   Isethionic acid + O2 + Reduced FMN => Sulfite + H2O + FMN + H+ + Glycolaldehyde  (cytosol)
   Genes: ssuD [b0935]

28. FMNH2-dependent monooxygenase (methanesulfonate), EC 1.14.14.34, 1.14.14.5, 1.14.14.
   O2 + Methanesulfonate + Reduced FMN => Sulfite + H2O + Formaldehyde + FMN + H+  (cytosol)
   Genes: ssuD [b0935]

29. FMNH2-dependent monooxygenase (ethanesulfonate)
   O2 + Ethanesulfonate + Reduced FMN => Sulfite + Acetaldehyde + H2O + FMN + H+  (cytosol)
   Genes: ssuD [b0935]

30. FMNH2-dependent monooxygenase (butanesulfonate), EC 1.14.14.5
   O2 + Butanesulfonate + Reduced FMN => Sulfite + Butanal + H2O + FMN + H+  (cytosol)
   Genes: ssuD [b0935]

31. FMNH2-dependent monooxygenase (sulfoacetate)
   Reduced FMN + O2 + Sulfoacetate => Sulfite + H2O + Glyoxylate + H+ + FMN  (cytosol)
   Genes: ssuD [b0935]

32. Iron transport from ferric-dicitrate via ABC system (periplasm)
   H2O [cytosol] + ATP [cytosol] + Fe(III)dicitrate [periplasm] => 2 Citrate [cytosol] + Iron (Fe3+) [cytosol] + H+ [cytosol] + ADP [cytosol] + Phosphate [cytosol]
   Genes: fecB [b4290] and fecC [b4289] and fecD [b4288] and fecE [b4287]

33. Ferric 2,3-dihydroxybenzoylserine transport via ABC system (periplasm)
   H2O [cytosol] + ATP [cytosol] + Ferric 2,3-dihydroxybenzoylserine [periplasm] => ADP [cytosol] + H+ [cytosol] + Phosphate [cytosol] + Ferric 2,3-dihydroxybenzoylserine [cytosol]
   Genes: fepB [b0592] and fepC [b0588] and fepD [b0590] and fepG [b0589]

34. Release of Fe(III) from ferric 2,3-dihydroxybenzoylserine
   Ferric 2,3-dihydroxybenzoylserine => Iron (Fe3+) + 2,3-dihydroxybenzoylserine  (cytosol)

35. Ferric-dicitrate transport via ABC system (periplasm)
   H2O [cytosol] + ATP [cytosol] + Fe(III)hydroxamate [periplasm] => Fe(III)hydroxamate [cytosol] + H+ [cytosol] + ADP [cytosol] + Phosphate [cytosol]
   Genes: fhuB [b0153] and fhuC [b0151] and fhuD [b0152]

36. Fe(III)hydroxamate reductase
   2 Fe(III)hydroxamate + FADH2 => 2 Fe2+ + 2 Fe(III)hydoxamate, unloaded + 2 H+ + FAD  (cytosol)

37. Fe(III)hydroxamate unloaded secretion
   Fe(III)hydoxamate, unloaded [cytosol] + H+ [periplasm] => Fe(III)hydoxamate, unloaded [periplasm] + H+ [cytosol]

38. Fe(III)hydroxamate unloaded secretion (extracellular)
   Fe(III)hydoxamate, unloaded [periplasm] + H+ [periplasm] => Fe(III)hydoxamate, unloaded [extracellular space] + H+ [cytosol]

39. Fe(III) hydroxamate Fe-loading reaction (spontaneaous)
   Fe(III)hydoxamate, unloaded + Iron (Fe3+) => Fe(III)hydroxamate  (extracellular space)
   Genes: none (spontaneous)

40. Fe(III)hydroxamate reductase
   Reduced FMN + 2 Fe(III)hydroxamate => 2 Fe2+ + 2 Fe(III)hydoxamate, unloaded + FMN + 2 H+  (cytosol)

41. Fe(III)hydroxamate reductase
   Reduced riboflavin + 2 Fe(III)hydroxamate => 2 Fe2+ + 2 Fe(III)hydoxamate, unloaded + 2 H+ + Riboflavin  (cytosol)

42. Ferrichrome transport via ABC system (periplasm), EC 3.6.3.34
   H2O [cytosol] + ATP [cytosol] + Ferrichrome [periplasm] => Ferrichrome [cytosol] + H+ [cytosol] + ADP [cytosol] + Phosphate [cytosol]
   Genes: fhuB [b0153] and fhuC [b0151] and fhuD [b0152]

43. Ferrichrome reductase
   2 Ferrichrome + FADH2 => 2 Fe2+ + 2 Ferrichrome minus Fe(III) + FAD + 2 H+  (cytosol)

44. Ferrichrome (minus Fe) secretion (to periplasm)
   H+ [periplasm] + Ferrichrome minus Fe(III) [cytosol] => Ferrichrome minus Fe(III) [periplasm] + H+ [cytosol]

45. Ferrichrome (minus Fe) secretion (to extracellular)
   Ferrichrome minus Fe(III) [periplasm] + H+ [periplasm] => Ferrichrome minus Fe(III) [extracellular space] + H+ [cytosol]

46. Ferrichrome Fe(III)-loading reaction (spontaneous)
   Ferrichrome minus Fe(III) + Iron (Fe3+) => Ferrichrome  (extracellular space)
   Genes: none (spontaneous)

47. Ferrichrome reductase
   2 Ferrichrome + Reduced FMN => 2 Fe2+ + FMN + 2 Ferrichrome minus Fe(III) + 2 H+  (cytosol)

48. Ferrichrome reductase
   Reduced riboflavin + 2 Ferrichrome => 2 Fe2+ + 2 H+ + Riboflavin + 2 Ferrichrome minus Fe(III)  (cytosol)

49. Fe-enterobactin transport via ABC system (periplasm), EC 3.6.3.34
   H2O [cytosol] + ATP [cytosol] + Fe-enterobactin [periplasm] => H+ [cytosol] + ADP [cytosol] + Phosphate [cytosol] + Fe-enterobactin [cytosol]
   Genes: fepB [b0592] and fepC [b0588] and fepD [b0590] and fepG [b0589]

50. Enterochelin Esterase (Fe containing)
   3 H2O + Fe-enterobactin => Iron (Fe3+) + 3 H+ + 3 2,3-dihydroxybenzoylserine  (cytosol)
   Genes: fes [b0585]

51. Fe-enterobactin reduction (Fe(III)-unloading)
   FADH2 + 2 Fe-enterobactin => 2 Fe2+ + 2 H+ + FAD + 2 Enterochelin  (cytosol)

52. Enterochelin Esterase, EC 3.1.1
   3 H2O + Enterochelin => 3 2,3-dihydroxybenzoylserine + 3 H+  (cytosol)
   Genes: fes [b0585]

53. Fe-enterobactin reduction (Fe(III)-unloading)
   Reduced FMN + 2 Fe-enterobactin => 2 Fe2+ + FMN + 2 H+ + 2 Enterochelin  (cytosol)

54. Fe-enterobactin reduction (Fe(III)-unloading)
   Reduced riboflavin + 2 Fe-enterobactin => 2 Fe2+ + 2 H+ + 2 Enterochelin + Riboflavin  (cytosol)

55. Enterochelin transport (secretion periplasm)
   Enterochelin [periplasm] + H+ [periplasm] => Enterochelin [extracellular space] + H+ [cytosol]
   Genes: tolC [b3035]

56. Enterobactin Fe(III) binding (spontaneous)
   Enterochelin + Iron (Fe3+) => Fe-enterobactin  (extracellular space)
   Genes: none (spontaneous)

57. Ferroxamine transport via ABC system (periplasm)
   ATP [cytosol] + H2O [cytosol] + Generic ferrioxamine-Fe-III [periplasm] => Generic ferrioxamine-Fe-III [cytosol] + H+ [cytosol] + ADP [cytosol] + Phosphate [cytosol]
   Genes: fhuB [b0153] and fhuC [b0151] and fhuD [b0152]

58. Ferroxamine reductase
   2 Generic ferrioxamine-Fe-III + FADH2 => 2 Fe2+ + 2 H+ + 2 Ferroxamine minus Fe(3) + FAD  (cytosol)
   Genes: fhuF [b4367]

59. Ferroxamine (minus Fe3) secretion (to periplasm)
   Ferroxamine minus Fe(3) [cytosol] + H+ [periplasm] => Ferroxamine minus Fe(3) [periplasm] + H+ [cytosol]

60. Ferroxamine (minus Fe3) secretion (to extracellular)
   Ferroxamine minus Fe(3) [periplasm] + H+ [periplasm] => Ferroxamine minus Fe(3) [extracellular space] + H+ [cytosol]

61. Ferroxamine Fe3-loading reaction (spontaneous)
   Ferroxamine minus Fe(3) + Iron (Fe3+) => Generic ferrioxamine-Fe-III  (extracellular space)
   Genes: none (spontaneous)

62. Ferroxamine reductase
   2 Generic ferrioxamine-Fe-III + Reduced FMN => 2 Fe2+ + FMN + 2 H+ + 2 Ferroxamine minus Fe(3)  (cytosol)
   Genes: fhuF [b4367]

63. Ferroxamine reductase
   Reduced riboflavin + 2 Generic ferrioxamine-Fe-III => 2 Fe2+ + 2 H+ + 2 Ferroxamine minus Fe(3) + Riboflavin  (cytosol)
   Genes: fhuF [b4367]

64. Hydrogen sulfide oxidation
   Hydrogen sulfide + 2 O2 => Sulfate + 2 H+  (cytosol)

65. Mercury (Hg+2) ABC transporter (periplasm)
   H2O [cytosol] + ATP [cytosol] + Mercury charged 2 [cytosol] => Mercury charged 2 [periplasm] + H+ [cytosol] + ADP [cytosol] + Phosphate [cytosol]
   Genes: zntA [b3469]

66. Mercury (Hg+2) transport out via proton antiport (periplasm)
   Mercury charged 2 [cytosol] + H+ [periplasm] => Mercury charged 2 [periplasm] + H+ [cytosol]
   Genes: fieF [b3915]

67. Magnesium (Mg+2) transport in/out via proton antiport (periplasm)
   Magnesium [periplasm] + 2 H+ [cytosol] <=> 2 H+ [periplasm] + Magnesium [cytosol]

68. Magnesium (+2) transport in via diffusion
   Magnesium [periplasm] => Magnesium [cytosol]
   Genes: corA [b3816]

69. Magnesium (Mg+2) ABC transporter (ubtake, periplasm), EC 3.6.3.2
   H2O [cytosol] + ATP [cytosol] + Magnesium [periplasm] => H+ [cytosol] + ADP [cytosol] + Phosphate [cytosol] + Magnesium [cytosol]
   Genes: mgtA [b4242]

70. Molybdate transport via ABC system (periplasm), EC 3.6.3.29
   H2O [cytosol] + ATP [cytosol] + Molybdate [periplasm] => Molybdate [cytosol] + ADP [cytosol] + Phosphate [cytosol] + H+ [cytosol]
   Genes: (modA [b0763] and modB [b0764] and modC [b0765]) or (cysA [b2422] and cysU [b2424] and cysW [b2423] and sbp [b3917]) or (cysA [b2422] and cysP [b2425] and cysU [b2424] and cysW [b2423])

71. Nitrious oxide transport (diffusion)
   Nitrous oxide [periplasm] <=> Nitrous oxide [cytosol]
   Genes: none (spontaneous)

72. Sodium proton antiporter (H:NA is 1.5) (periplasm)
   2 Sodium [cytosol] + 3 H+ [periplasm] => 2 Sodium [periplasm] + 3 H+ [cytosol]
   Genes: nhaB [b1186]

73. Sodium proton antiporter (H:NA is 2) (periplasm)
   Sodium [cytosol] + 2 H+ [periplasm] => Sodium [periplasm] + 2 H+ [cytosol]
   Genes: nhaA [b0019]

74. Sodium transport out via proton antiport (cytoplasm to periplasm)
   Sodium [cytosol] + H+ [periplasm] => Sodium [periplasm] + H+ [cytosol]
   Genes: mdfA [b0842] or chaA [b1216]

75. Ammonia reversible transport (periplasm)
   Ammonium [periplasm] <=> Ammonium [cytosol]
   Genes: amtB [b0451] (can also be spontaneous)

76. NO transport (diffusion)
   Nitric oxide [periplasm] <=> Nitric oxide [cytosol]
   Genes: none (spontaneous)

77. O2 transport via diffusion (periplasm)
   O2 [periplasm] <=> O2 [cytosol]
   Genes: none (spontaneous)

78. Phosphate reversible transport via symport (periplasm)
   Phosphate [periplasm] + H+ [periplasm] <=> Phosphate [cytosol] + H+ [cytosol]
   Genes: pitB [b2987] or pitA [b3493]

79. Phosphate transport via ABC system (uptake, periplasm), EC 3.6.3.27
   H2O [cytosol] + ATP [cytosol] + Phosphate [periplasm] => H+ [cytosol] + ADP [cytosol] + 2 Phosphate [cytosol]
   Genes: pstA [b3726] and pstB [b3725] and pstC [b3727] and pstS [b3728]

80. Selenate transport via proton symport (periplasm)
   Selenate [periplasm] + 2 H+ [periplasm] => Selenate [cytosol] + 2 H+ [cytosol]
   Genes: cysA [b2422] and cysP [b2425] and cysU [b2424] and cysW [b2423]

81. Selenate reductase
   Menaquinol 8 + Selenate => H2O + Selenite + Menaquinone 8  (cytosol)
   Genes: ynfE [b1587] and ynfF [b1588] and ynfG [b1589] and ynfH [b1590]

82. Selenate glutathione reductase
   2 H+ + Selenite + 4 Reduced glutathione => Selenodiglutathione + 3 H2O + Oxidized glutathione  (cytosol)

83. Selenate glutathione reductase II
   Selenodiglutathione + NADPH + H+ => NADP+ + Glutathiolselenolate + Reduced glutathione  (cytosol)

84. Selenate glutathione reductase III
   NADPH + Glutathiolselenolate => Reduced glutathione + Selenide + NADP+  (cytosol)

85. Arsenate reductase, EC 1.20.4.1
   Arsenate + 2 Reduced glutathione => H2O + Arsenite + Oxidized glutathione  (cytosol)
   Genes: arsC [b3503] and grxB [b1064]

86. Selenite transport via proton symport (periplasm)
   Selenite [periplasm] + H+ [periplasm] => Selenite [cytosol] + H+ [cytosol]
   Genes: cysA [b2422] and cysP [b2425] and cysU [b2424] and cysW [b2423]

87. SO2 transport via diffusion (periplasm)
   Sulfur dioxide [periplasm] <=> Sulfur dioxide [cytosol]
   Genes: none (spontaneous)

88. Sulfate transport in via proton symport (periplasm to cytoplasm)
   Sulfate [periplasm] + H+ [periplasm] => Sulfate [cytosol] + H+ [cytosol]
   Genes: dauA [b1206]

89. Sulfate transport via ABC system (periplasm), EC 3.6.3.25
   Sulfate [periplasm] + ATP [cytosol] + H2O [cytosol] => Sulfate [cytosol] + H+ [cytosol] + ADP [cytosol] + Phosphate [cytosol]
   Genes: (cysA [b2422] and cysP [b2425] and cysU [b2424] and cysW [b2423]) or (modA [b0763] and modB [b0764] and modC [b0765]) or (cysA [b2422] and cysU [b2424] and cysW [b2423] and sbp [b3917])

90. Thiosulfate transport via ABC system (periplasm), EC 3.6.3.25
   H2O [cytosol] + ATP [cytosol] + Thiosulfate [periplasm] => H+ [cytosol] + ADP [cytosol] + Phosphate [cytosol] + Thiosulfate [cytosol]
   Genes: (cysA [b2422] and cysP [b2425] and cysU [b2424] and cysW [b2423]) or (cysA [b2422] and cysU [b2424] and cysW [b2423] and sbp [b3917])

91. Tungstate transport via ABC system (periplasm), EC 3.6.3.55
   H2O [cytosol] + ATP [cytosol] + Tungstate [periplasm] => Tungstate [cytosol] + H+ [cytosol] + ADP [cytosol] + Phosphate [cytosol]
   Genes: modA [b0763] and modB [b0764] and modC [b0765]

92. Cadmium (Cd+2) ABC transporter (periplasm), EC 3.6.3.3, 3.6.3.46
   H2O [cytosol] + Cadmium [cytosol] + ATP [cytosol] => Cadmium [periplasm] + ADP [cytosol] + Phosphate [cytosol] + H+ [cytosol]
   Genes: zntA [b3469]

93. Cadmium (+2) transport in via permease (no H+)
   Cadmium [periplasm] => Cadmium [cytosol]
   Genes: zupT [b3040]

94. Cadmium (Cd+2) transport out via proton antiport (periplasm)
   Cadmium [cytosol] + H+ [periplasm] => H+ [cytosol] + Cadmium [periplasm]
   Genes: fieF [b3915] or zitB [b0752]

95. Cobalt (Co+2) ABC transporter (periplasm)
   H2O [cytosol] + ATP [cytosol] + Co2+ [cytosol] => Co2+ [periplasm] + ADP [cytosol] + Phosphate [cytosol] + H+ [cytosol]
   Genes: zntA [b3469]

96. Cobalt transport in via permease (no H+)
   Co2+ [periplasm] => Co2+ [cytosol]
   Genes: zupT [b3040] or corA [b3816]

97. Cobalt (Co+2) transport out via proton antiport (periplasm)
   H+ [periplasm] + Co2+ [cytosol] => H+ [cytosol] + Co2+ [periplasm]
   Genes: zitB [b0752] or fieF [b3915]

98. Potassium ABC transporter (periplasm), EC 3.6.3.10, 3.6.3.12
   H2O [cytosol] + ATP [cytosol] + Potassium [periplasm] => H+ [cytosol] + ADP [cytosol] + Potassium [cytosol] + Phosphate [cytosol]
   Genes: (kdpA [b0698] and kdpB [b0697] and kdpC [b0696]) or (kdpA [b0698] and kdpB [b0697] and kdpC [b0696] and kdpF [b4513])

99. Potassium transport out via proton antiport (periplasm)
   Potassium [cytosol] + H+ [periplasm] => Potassium [periplasm] + H+ [cytosol]
   Genes: chaA [b1216] or mdfA [b0842] or kefB [b3350] or kefC [b0047]

100. Potassium transport in via proton symport (periplasm)
   Potassium [periplasm] + H+ [periplasm] => Potassium [cytosol] + H+ [cytosol]
   Genes: (sapD [b1291] and trkA [b3290] and trkH [b3849]) or kch [b1250] or (sapD [b1291] and trkA [b3290] and trkG [b1363]) or kup [b3747]

101. Manganese (Mn+2) transport out via proton antiport (periplasm)
   Manganese [cytosol] + H+ [periplasm] => Manganese [periplasm] + H+ [cytosol]
   Genes: fieF [b3915] or zitB [b0752]

102. Manganese transport in via permease (no H+)
   Manganese [periplasm] => Manganese [cytosol]
   Genes: zupT [b3040]

103. Nickle (Ni+2) ABC transporter (periplasm), EC 3.6.3.24
   H2O [cytosol] + ATP [cytosol] + Nickel [cytosol] => H+ [cytosol] + ADP [cytosol] + Phosphate [cytosol] + Nickel [periplasm]
   Genes: zntA [b3469]

104. Nickel (+2) transport in via permease (no H+)
   Nickel [periplasm] => Nickel [cytosol]
   Genes: corA [b3816]

105. Nickle (Ni+2) transport out via proton antiport (periplasm)
   Nickel [cytosol] + H+ [periplasm] => H+ [cytosol] + Nickel [periplasm]
   Genes: fieF [b3915] or zitB [b0752]

106. Nickel transport via ABC system (uptake, periplasm), EC 3.6.3.24
   H2O [cytosol] + ATP [cytosol] + Nickel [periplasm] => Nickel [cytosol] + H+ [cytosol] + ADP [cytosol] + Phosphate [cytosol]
   Genes: (nikA [b3476] and nikB [b3477] and nikC [b3478] and nikD [b3479] and nikE [b3480]) or mgtA [b4242]

107. Nitrite transport in via proton symport, reversible (periplasm)
   H+ [periplasm] + Nitrite [periplasm] <=> H+ [cytosol] + Nitrite [cytosol]
   Genes: nirC [b3367] or narK [b1223]

108. Nitrate transport in via nitrite antiport (periplasm)
   Nitrate [periplasm] + Nitrite [cytosol] => Nitrite [periplasm] + Nitrate [cytosol]
   Genes: narK [b1223] or narU [b1469]

109. Zinc (Zn+2) ABC transporter, efflux (periplasm), EC 3.6.3.5
   H2O [cytosol] + ATP [cytosol] + Zinc [cytosol] => Zinc [periplasm] + H+ [cytosol] + ADP [cytosol] + Phosphate [cytosol]
   Genes: zntA [b3469]

110. Zinc transport in via permease (no H+)
   Zinc [periplasm] => Zinc [cytosol]
   Genes: zupT [b3040]

111. Zinc (Zn+2) transport out via proton antiport (periplasm)
   H+ [periplasm] + Zinc [cytosol] => Zinc [periplasm] + H+ [cytosol]
   Genes: fieF [b3915] or zitB [b0752]

112. Zinc (Zn+2) transport via ABC system (periplasm), EC 3.6.3.5
   H2O [cytosol] + ATP [cytosol] + Zinc [periplasm] => H+ [cytosol] + ADP [cytosol] + Phosphate [cytosol] + Zinc [cytosol]
   Genes: znuA [b1857] and znuB [b1859] and znuC [b1858]

Subsystem: Inorganic Ion Transport and Metabolism